TRANSPORT, MITOCHONDRIAL in an organism or community that the file does not name (part 2 of 2)
Subsystem of iCHO1766 (KontoravdiLab/Bilevel-strain-design), a genome-scale metabolic model of an organism or community that the file does not name. It holds 286 reactions and 36 genes.

reaction | equation | compartment | EC | gene rule | PMID
guanosine facilated transport in mitochondria | Guanosine [cytosol] <=> Guanosine [mitochondrion] | several | - | 100754792 | -
inosine facilated transport in mitochondria | Inosine [cytosol] <=> Inosine [mitochondrion] | several | - | 100754792 | -
thymd transport | Thymidine [cytosol] <=> Thymidine [mitochondrion] | several | - | 100754792 | -
O-acetylcarnintine transport into mitochondria via diffusion | O-acetylcarnitine [cytosol] => O-acetylcarnitine [mitochondrion] | several | - | 100765000 | -
Uriding facilitated transport in mitochondria | Uridine [cytosol] <=> Uridine [mitochondrion] | several | - | 100754792 | -
Postulated transport reaction | Hexadecenoyl-CoA (n-C16:1CoA) [cytosol] <=> Hexadecenoyl-CoA (n-C16:1CoA) [mitochondrion] | several | - | - | -
5-glutamyl-10FTHF transport, mitochondrial | 10-formyltetrahydrofolate-[Glu](5) [mitochondrion] => 10-formyltetrahydrofolate-[Glu](5) [cytosol] | several | - | - | -
6-glutamyl-10FTHF transport, mitochondrial | 10-formyltetrahydrofolate-[Glu](6) [mitochondrion] => 10-formyltetrahydrofolate-[Glu](6) [cytosol] | several | - | - | -
7-glutamyl-10FTHF transport, mitochondrial | 10-formyltetrahydrofolate-[Glu](7) [mitochondrion] => 10-formyltetrahydrofolate-[Glu](7) [cytosol] | several | - | - | -
10-Formyltetrahydrofolate mitochondrial transport via diffusion | 10-Formyltetrahydrofolate [cytosol] <=> 10-Formyltetrahydrofolate [mitochondrion] | several | - | - | -
11-deoxycortisol intracellular transport | 11-deoxycortisol [cytosol] <=> 11-deoxycortisol [mitochondrion] | several | - | - | -
11-deoxycorticosterone intracellular transport | 11-deoxycorticosterone [cytosol] <=> 11-deoxycorticosterone [mitochondrion] | several | - | - | -
24,25-Dihydroxyvitamin D2 transport from mitochondria | 24R,25-Dihyoxyvitamin D2 [mitochondrion] => 24R,25-Dihyoxyvitamin D2 [cytosol] | several | - | - | -
24,25-Dihydroxyvitamin D3 transport from mitochondria | (24R)-24,25-dihydroxycalciol [mitochondrion] => (24R)-24,25-dihydroxycalciol [cytosol] | several | - | - | -
25-hydroxyvitamin D2 transport from mitochondria | 25-Hydroxyvitamin D2 [mitochondrion] <=> 25-Hydroxyvitamin D2 [cytosol] | several | - | - | -
25-hydroxyvitamin D3 transport from mitochondria | Calcidiol; 25-Hydroxyvitamin D3 [mitochondrion] <=> Calcidiol; 25-Hydroxyvitamin D3 [cytosol] | several | - | - | -
transport of 3aib D into mitochondria | D-3-Amino-isobutanoate [cytosol] <=> D-3-Amino-isobutanoate [mitochondrion] | several | - | - | -
3-amino-isobutyrate transport, mitochondrial | (S)-3-aminoisobutyric acid [mitochondrion] => (S)-3-aminoisobutyric acid [cytosol] | several | - | - | -
3-methyl-2-oxobutanoate mitochondrial transport via proton symport | H+ [cytosol] + 3-methyl-2-oxobutanoate [cytosol] <=> H+ [mitochondrion] + 3-methyl-2-oxobutanoate [mitochondrion] | several | - | - | -
3-Methyl-2-oxopentanoate mitochondrial transport via proton symport | H+ [cytosol] + 3-methyl-2-oxopentanoate [cytosol] <=> H+ [mitochondrion] + 3-methyl-2-oxopentanoate [mitochondrion] | several | - | - | -
4-aminobutanoate mitochondrial transport via diffusion | 4-Aminobutanoate, GABA [cytosol] <=> 4-Aminobutanoate, GABA [mitochondrion] | several | - | - | -
4-methyl-2-oxopentanoate mitochondrial transport via proton symport | H+ [cytosol] + 4-methyl-2-oxopentanoate [cytosol] <=> H+ [mitochondrion] + 4-methyl-2-oxopentanoate [mitochondrion] | several | - | - | -
4-methylpentanal transport (mitochondria) | 4-methylpentanal [cytosol] <=> 4-methylpentanal [mitochondrion] | several | - | - | -
5-glutamyl-THF transport,m mitochondrial | pentaglutamyl folate (THF) [mitochondrion] => pentaglutamyl folate (THF) [cytosol] | several | - | - | -
6-glutamyl-DHF transport,m mitochondrial | hexaglutamyl folate (DHF) [mitochondrion] => hexaglutamyl folate (DHF) [cytosol] | several | - | - | -
6-glutamyl-THF transport,m mitochondrial | hexaglutamyl folate (THF) [mitochondrion] => hexaglutamyl folate (THF) [cytosol] | several | - | - | -
7-glutamyl-DHF transport,m mitochondrial | heptaglutamyl folate (DHF) [mitochondrion] => heptaglutamyl folate (DHF) [cytosol] | several | - | - | -
7-glutamyl-THF transport,m mitochondrial | heptaglutamyl folate (THF) [mitochondrion] => heptaglutamyl folate (THF) [cytosol] | several | - | - | -
Aminoacetone transport (mitochondrial) | ammonioacetone [mitochondrion] => ammonioacetone [cytosol] | several | - | - | -
acetaldehyde mitochondrial diffusion | acetaldehyde [mitochondrion] <=> acetaldehyde [cytosol] | several | - | - | -
aldosterone intracellular transport | aldosterone [cytosol] <=> aldosterone [mitochondrion] | several | - | - | -
L-asparagine transport, mitochondrial | L-asparagine [cytosol] => L-asparagine [mitochondrion] | several | - | - | -
Beta-alanine reversible mitochondrial transport (diffusion) | beta-alanine [cytosol] <=> beta-alanine [mitochondrion] | several | - | - | -
(R)-3-Hydroxybutanoate mitochondrial transport via H+ symport | H+ [cytosol] + (R)-3-hydroxybutyrate [cytosol] <=> H+ [mitochondrion] + (R)-3-hydroxybutyrate [mitochondrion] | several | - | - | -
Calcitroic acid transport from mitochondria | Calcitroic acid (D3); 1alpha-hydroxy-23-carboxy-24,25,26,27-tetranorvitamin D3 [mitochondrion] => Calcitroic acid (D3); 1alpha-hydroxy-23-carboxy-24,25,26,27-tetranorvitamin D3 [cytosol] | several | - | - | -
intracellular transport | CDP-diacylglycerol(2-) [cytosol] <=> CDP-diacylglycerol(2-) [mitochondrion] | several | - | - | -
choline transport via diffusion (cytosol to mitochondria) | Choline [cytosol] <=> Choline [mitochondrion] | several | - | - | -
CO2 transport (diffusion), mitochondrial | CO2 [cytosol] <=> CO2 [mitochondrion] | several | - | - | -
cortisol intracellular transport | cortisol [cytosol] <=> cortisol [mitochondrion] | several | - | - | -
corticosterone intracellular transport | corticosterone [cytosol] <=> corticosterone [mitochondrion] | several | - | - | -
Cyanide transport via diffusion (mitochondrial) | hydrogen cyanide [cytosol] <=> hydrogen cyanide [mitochondrion] | several | - | - | -
transport of dATP into mitochondria | dATP [cytosol] => dATP [mitochondrion] | several | - | - | -
transport of dCTP into mitochondria | dCTP [cytosol] => dCTP [mitochondrion] | several | - | - | -
lipid, flip-flop intracellular transport | all trans Decaprenyl diphosphate [cytosol] <=> all trans Decaprenyl diphosphate [mitochondrion] | several | - | - | -
deoyguanosine transport in mitochondria | Deoxyguanosine [cytosol] <=> Deoxyguanosine [mitochondrion] | several | - | - | -
transport of dGTP into mitochondria | dGTP [cytosol] => dGTP [mitochondrion] | several | - | - | -
transport of DHAP into cytosol | Dihydroxyacetone phosphate [mitochondrion] => Dihydroxyacetone phosphate [cytosol] | several | - | - | -
dihydrofolate reversible mitochondrial transport | 7,8-Dihydrofolate [cytosol] <=> 7,8-Dihydrofolate [mitochondrion] | several | - | - | -
dimethylglycine transport via diffusion (cytosol to mitochondria) | N,N-dimethylglycine [cytosol] <=> N,N-dimethylglycine [mitochondrion] | several | - | - | -
transport of dTTP into mitochondria | dTTP [cytosol] => dTTP [mitochondrion] | several | - | - | -
Transport of fad into mitochondria | FAD [cytosol] <=> FAD [mitochondrion] | several | - | - | -
formaldehyde transport via diffusion (mitochondrial) | formaldehyde [mitochondrion] <=> formaldehyde [cytosol] | several | - | - | -
iron (II) transport | H+ [cytosol] + Fe2+ [cytosol] => H+ [mitochondrion] + Fe2+ [mitochondrion] | several | - | - | -
formate mitochondrial transport | Formate [mitochondrion] <=> Formate [cytosol] | several | - | - | -
L-glutamine transport via electroneutral transporter | L-glutamine [cytosol] => L-glutamine [mitochondrion] | several | - | - | -
glutamate semi-aldehyde transport, mitochondrial | L-Glutamate 5-semialdehyde [mitochondrion] <=> L-Glutamate 5-semialdehyde [cytosol] | several | - | - | -
glyoxylate transport, mitochondrial | Glyoxylate; oxoethanoate [cytosol] <=> Glyoxylate; oxoethanoate [mitochondrion] | several | - | - | -
Glycine betaine transport via diffusion (mitochondria to cytosol) | glycine betaine [mitochondrion] <=> glycine betaine [cytosol] | several | - | - | -
glycerol transport | Glycerol [cytosol] <=> Glycerol [mitochondrion] | several | - | - | -
glycine passive transport to mitochondria | Glycine [cytosol] <=> Glycine [mitochondrion] | several | - | - | -
hydrogen peroxide mitochondrial transport | Hydrogen peroxide [cytosol] <=> Hydrogen peroxide [mitochondrion] | several | - | - | -
Hydroxymethylglutaryl-CoA reversible mitochondrial transport | (3S)-3-hydroxy-3-methylglutaryl-CoA(5-) [cytosol] <=> (3S)-3-hydroxy-3-methylglutaryl-CoA(5-) [mitochondrion] | several | - | - | -
Isoleucine mitochondrial transport | L-isoleucine [cytosol] <=> L-isoleucine [mitochondrion] | several | - | - | -
leucine mitochondrial transport | L-leucine [cytosol] <=> L-leucine [mitochondrion] | several | - | - | -
N-acetyl-L-aspartate transport (mitochondria to cytosol) | N-acetyl-L-aspartate(2-) [mitochondrion] => N-acetyl-L-aspartate(2-) [cytosol] | several | - | - | -
transport of NAD into mitochondria | NAD(1-) [cytosol] <=> NAD(1-) [mitochondrion] | several | - | - | -
superoxide anion transport via diffusion (mitochondria) | superoxide [cytosol] <=> superoxide [mitochondrion] | several | - | - | -
O2 transport (diffusion) | O2 [cytosol] <=> O2 [mitochondrion] | several | - | - | -
Octanoyl-CoA transport, diffusion | Octanoyl-CoA (n-C8:0CoA) [cytosol] => Octanoyl-CoA (n-C8:0CoA) [mitochondrion] | several | - | - | -
Heme transport to cytosol | Protoheme [mitochondrion] <=> Protoheme [cytosol] | several | - | - | -
Propionate transport, diffusion | propionate [cytosol] => propionate [mitochondrion] | several | - | - | -
diphopshate transporter, mitochondrial | Diphosphate(3-) [cytosol] <=> Diphosphate(3-) [mitochondrion] | several | - | - | -
pregnenolone intracellular transport | pregnenolone [cytosol] <=> pregnenolone [mitochondrion] | several | - | - | -
L-proline transport, mitochondrial | L-proline [cytosol] <=> L-proline [mitochondrion] | several | - | - | -
Facilitated diffusion | L-proline [cytosol] + L-glutamate(1-) [mitochondrion] <=> L-glutamate(1-) [cytosol] + L-proline [mitochondrion] | several | - | - | -
L-glutamate reversible transport via proton symport, mitochondrial | H+ [cytosol] + L-glutamate(1-) [cytosol] <=> H+ [mitochondrion] + L-glutamate(1-) [mitochondrion] | several | - | (100756941) or (100752846) | -
aspartate-glutamate mitochondrial shuttle | H+ [cytosol] + L-glutamate(1-) [cytosol] + L-aspartate(1-) [mitochondrion] <=> H+ [mitochondrion] + L-glutamate(1-) [mitochondrion] + L-aspartate(1-) [cytosol] | several | - | (100768097) or (100766212) | -
cysteinesulfinate-aspartate mitochondrial shuttle | L-aspartate(1-) [cytosol] + 3-sulfinato-L-alaninate(2-) [mitochondrion] <=> L-aspartate(1-) [mitochondrion] + 3-sulfinato-L-alaninate(2-) [cytosol] | several | - | (100766212) or (100768097) | -
Pyridoxamine 5'-phosphate transport via diffusion, mitochondrial | Pyridoxamine 5'-phosphate [cytosol] <=> Pyridoxamine 5'-phosphate [mitochondrion] | several | - | - | -
Pyridoxal 5'-phosphate transport via diffusion, mitochondrial | Pyridoxal 5'-phosphate [cytosol] <=> Pyridoxal 5'-phosphate [mitochondrion] | several | - | - | -
transport of ubiquinol into cytosol | Ubiquinol-10 [mitochondrion] <=> Ubiquinol-10 [cytosol] | several | - | - | -
transport of ubiquinone into mitochondria | ubiquinone-10 [cytosol] <=> ubiquinone-10 [mitochondrion] | several | - | - | -
Mitochondrial Carrier (MC) TCDB:2.A.29.21.1 | GTP [cytosol] + GDP [mitochondrion] <=> GDP [cytosol] + GTP [mitochondrion] | several | - | - | -
Free diffusion | Ammonium [cytosol] <=> Ammonium [mitochondrion] | several | - | - | -
Active transport | 1,4-butanediammonium [mitochondrion] <=> 1,4-butanediammonium [cytosol] | several | - | - | -
Postulated transport reaction | Thymine [cytosol] => Thymine [mitochondrion] | several | - | - | -
Postulated transport reaction | 3-Phospho-D-glycerate [mitochondrion] => 3-Phospho-D-glycerate [cytosol] | several | - | - | -
Free diffusion | Bicarbonate [cytosol] <=> Bicarbonate [mitochondrion] | several | - | - | -
Facilitated diffusion | dGMP [mitochondrion] => dGMP [cytosol] | several | - | - | -
Facilitated diffusion | Folate [cytosol] => Folate [mitochondrion] | several | - | - | -
Facilitated diffusion | pantetheine [mitochondrion] <=> pantetheine [cytosol] | several | - | - | -
Facilitated diffusion | 5,6-dihydrothymine [mitochondrion] => 5,6-dihydrothymine [cytosol] | several | - | - | -
Postulated transport reaction | 5beta-cholestane-3alpha,7alpha,26-triol [mitochondrion] <=> 5beta-cholestane-3alpha,7alpha,26-triol [cytosol] | several | - | - | -
Vesicular transport | L-tyrosine [cytosol] => L-tyrosine [mitochondrion] | several | - | - | -
Facilitated diffusion | dTMP [cytosol] <=> dTMP [mitochondrion] | several | - | - | -
Postulated transport reaction | Propanoyl-CoA [cytosol] <=> Propanoyl-CoA [mitochondrion] | several | - | - | -
Transport reaction | L-alanine [cytosol] => L-alanine [mitochondrion] | several | - | - | -
Transport reaction | L-serine [cytosol] <=> L-serine [mitochondrion] | several | - | - | -
Transport reaction | L-methionine [cytosol] => L-methionine [mitochondrion] | several | - | - | -
Transport reaction | L-cysteine [cytosol] => L-cysteine [mitochondrion] | several | - | - | -
Transport reaction | L-threonine [cytosol] => L-threonine [mitochondrion] | several | - | - | -
Active transport | Reduced thioredoxin [cytosol] => Reduced thioredoxin [mitochondrion] | several | - | - | -
Postulated transport reaction | 9-octadecenoyl-CoA; cis-9-Octadecenoyl-CoA [cytosol] <=> 9-octadecenoyl-CoA; cis-9-Octadecenoyl-CoA [mitochondrion] | several | - | - | -
Postulated transport reaction | L-allysine [cytosol] + L-2-aminoadipate(1-) [mitochondrion] <=> L-2-aminoadipate(1-) [cytosol] + L-allysine [mitochondrion] | several | - | - | -
Sarcosine transport (mitochondrial) | Sarcosine [cytosol] <=> Sarcosine [mitochondrion] | several | - | - | -
Thiocyanate transport via diffusion (mitochondrial) | thiocyanate [mitochondrion] => thiocyanate [cytosol] | several | - | - | -
5,6,7,8-Tetrahydrofolate transport, diffusion, mitochondrial | 5,6,7,8-Tetrahydrofolate [cytosol] <=> 5,6,7,8-Tetrahydrofolate [mitochondrion] | several | - | - | -
Thiamine monophosphate transport, mitochondrial | H2O [mitochondrion] + thiamine(1+) monophosphate(2-) [cytosol] <=> H2O [cytosol] + thiamine(1+) monophosphate(2-) [mitochondrion] | several | - | - | -
Thiamine diphosphate transport in via anion antiport, mitochondria | 2 H2O [mitochondrion] + Thiamine diphosphate [cytosol] => 2 H2O [cytosol] + Thiamine diphosphate [mitochondrion] | several | - | - | -
Thiamine transport in via proton symport, mitochondrial | H+ [cytosol] + Thiamin [cytosol] => H+ [mitochondrion] + Thiamin [mitochondrion] | several | - | - | -
Valine reversible mitochondrial transport | L-valine [cytosol] <=> L-valine [mitochondrion] | several | - | - | -
Vitamin D2 transport from mitochondria | vitamin D2; ergocalciferol [mitochondrion] <=> vitamin D2; ergocalciferol [cytosol] | several | - | - | -
Vitamin D3 transport from mitochondria | Calciol; (+)-Vitamin D3 [mitochondrion] <=> Calciol; (+)-Vitamin D3 [cytosol] | several | - | - | -
27 hydroxy cholesterol transport | 26-hydroxycholesterol [endoplasmic reticulum] <=> 26-hydroxycholesterol [mitochondrion] | several | - | - | -
lipid, flip-flop intracellular transport | 5beta-cholestane-3alpha,7alpha-diol [cytosol] <=> 5beta-cholestane-3alpha,7alpha-diol [mitochondrion] | several | - | - | -
lipid, flip-flop intracellular transport | 5beta-cholestane-3alpha,7alpha,12alpha-triol [cytosol] <=> 5beta-cholestane-3alpha,7alpha,12alpha-triol [mitochondrion] | several | - | - | -
arginine mitochondrial transport via ornithine carrier | H+ [mitochondrion] + L-argininium(1+) [cytosol] <=> H+ [cytosol] + L-argininium(1+) [mitochondrion] | several | - | (100773024) or (100758204) | -
Mitochondrial Carrier (MC) TCDB:2.A.29.19.1 | H+ [cytosol] + L-lysinium(1+) [cytosol] + L-argininium(1+) [mitochondrion] => H+ [mitochondrion] + L-argininium(1+) [cytosol] + L-lysinium(1+) [mitochondrion] | several | - | - | -
Mitochondrial Carrier (MC) TCDB:2.A.29.19.1 | H+ [cytosol] + L-argininium(1+) [cytosol] + Ornithine [mitochondrion] => H+ [mitochondrion] + Ornithine [cytosol] + L-argininium(1+) [mitochondrion] | several | - | (100773024) or (100758204) | -
Mitochondrial Carrier (MC) TCDB:2.A.29.19.1 | H+ [cytosol] + Ornithine [cytosol] + L-argininium(1+) [mitochondrion] => H+ [mitochondrion] + L-argininium(1+) [cytosol] + Ornithine [mitochondrion] | several | - | - | -
Mitochondrial Carrier (MC) TCDB:2.A.29.19.1 | H+ [cytosol] + L-argininium(1+) [cytosol] + L-lysinium(1+) [mitochondrion] => H+ [mitochondrion] + L-lysinium(1+) [cytosol] + L-argininium(1+) [mitochondrion] | several | - | - | -
Mitochondrial Carrier (MC) TCDB:2.A.29.19.1 | H+ [cytosol] + L-histidine [cytosol] + L-argininium(1+) [mitochondrion] => H+ [mitochondrion] + L-argininium(1+) [cytosol] + L-histidine [mitochondrion] | several | - | - | -
Mitochondrial Carrier (MC) TCDB:2.A.29.19.1 | H+ [cytosol] + L-argininium(1+) [cytosol] + L-histidine [mitochondrion] => H+ [mitochondrion] + L-histidine [cytosol] + L-argininium(1+) [mitochondrion] | several | - | - | -
Mitochondrial Carrier (MC) TCDB:2.A.29.19.1 | H+ [cytosol] + L-citrulline [cytosol] + L-argininium(1+) [mitochondrion] => H+ [mitochondrion] + L-argininium(1+) [cytosol] + L-citrulline [mitochondrion] | several | - | - | -
Mitochondrial Carrier (MC) TCDB:2.A.29.19.1 | H+ [cytosol] + L-argininium(1+) [cytosol] + L-citrulline [mitochondrion] => H+ [mitochondrion] + L-citrulline [cytosol] + L-argininium(1+) [mitochondrion] | several | - | - | -
citrulline mitochondrial transport via proton antiport | H+ [cytosol] + L-citrulline [mitochondrion] <=> H+ [mitochondrion] + L-citrulline [cytosol] | several | - | (100773024) or (100758204) | -
citrulline mitochondrial transport via proton antiport | L-citrulline [mitochondrion] <=> L-citrulline [cytosol] | several | - | (100773024) or (100758204) | -
ornithine mitochondrial transport exchange with citruline | H+ [cytosol] + L-citrulline [cytosol] + Ornithine [mitochondrion] <=> H+ [mitochondrion] + Ornithine [cytosol] + L-citrulline [mitochondrion] | several | - | (100773024) or (100758204) | -
Mitochondrial Carrier (MC) TCDB:2.A.29.19.1 | L-citrulline [cytosol] + Ornithine [mitochondrion] <=> Ornithine [cytosol] + L-citrulline [mitochondrion] | several | - | - | -
Mitochondrial Carrier (MC) TCDB:2.A.29.19.1 | H+ [cytosol] + L-lysinium(1+) [cytosol] + L-citrulline [mitochondrion] => H+ [mitochondrion] + L-citrulline [cytosol] + L-lysinium(1+) [mitochondrion] | several | - | - | -
Mitochondrial Carrier (MC) TCDB:2.A.29.19.1 | H+ [cytosol] + L-citrulline [cytosol] + L-lysinium(1+) [mitochondrion] => H+ [mitochondrion] + L-lysinium(1+) [cytosol] + L-citrulline [mitochondrion] | several | - | - | -
Mitochondrial Carrier (MC) TCDB:2.A.29.19.1 | H+ [cytosol] + L-histidine [cytosol] + L-citrulline [mitochondrion] => H+ [mitochondrion] + L-citrulline [cytosol] + L-histidine [mitochondrion] | several | - | - | -
Mitochondrial Carrier (MC) TCDB:2.A.29.19.1 | H+ [cytosol] + L-citrulline [cytosol] + L-histidine [mitochondrion] => H+ [mitochondrion] + L-histidine [cytosol] + L-citrulline [mitochondrion] | several | - | - | -
Mitochondrial Carrier (MC) TCDB:2.A.29.19.1 | H+ [cytosol] + L-histidine [cytosol] => H+ [mitochondrion] + L-histidine [mitochondrion] | several | - | - | -
Mitochondrial Carrier (MC) TCDB:2.A.29.19.1 | H+ [cytosol] + Ornithine [cytosol] + L-histidine [mitochondrion] => H+ [mitochondrion] + L-histidine [cytosol] + Ornithine [mitochondrion] | several | - | 100758204 | -
Mitochondrial Carrier (MC) TCDB:2.A.29.19.1 | H+ [cytosol] + L-histidine [cytosol] + L-lysinium(1+) [mitochondrion] => H+ [mitochondrion] + L-lysinium(1+) [cytosol] + L-histidine [mitochondrion] | several | - | - | -
Mitochondrial Carrier (MC) TCDB:2.A.29.19.1 | H+ [cytosol] + L-lysinium(1+) [cytosol] + L-histidine [mitochondrion] => H+ [mitochondrion] + L-histidine [cytosol] + L-lysinium(1+) [mitochondrion] | several | - | - | -
Mitochondrial Carrier (MC) TCDB:2.A.29.19.1 | H+ [cytosol] + L-histidine [cytosol] + Ornithine [mitochondrion] => H+ [mitochondrion] + Ornithine [cytosol] + L-histidine [mitochondrion] | several | - | - | -
Mitochondrial Carrier (MC) TCDB:2.A.29.19.1 | H+ [cytosol] + L-histidine [mitochondrion] => H+ [mitochondrion] + L-histidine [cytosol] | several | - | - | -
ornithine mitochondrial transport via proton antiport | H+ [cytosol] + Ornithine [mitochondrion] <=> H+ [mitochondrion] + Ornithine [cytosol] | several | - | (100773024) or (100758204) | -
Mitochondrial Carrier (MC) TCDB:2.A.29.19.1 | H+ [cytosol] + Ornithine [cytosol] + L-lysinium(1+) [mitochondrion] => H+ [mitochondrion] + L-lysinium(1+) [cytosol] + Ornithine [mitochondrion] | several | - | - | -
Lysine mitochondrial transport via ornithine carrier | H+ [mitochondrion] + L-lysinium(1+) [cytosol] <=> H+ [cytosol] + L-lysinium(1+) [mitochondrion] | several | - | (100773024) or (100758204) | -
Mitochondrial Carrier (MC) TCDB:2.A.29.19.1 | H+ [cytosol] + L-lysinium(1+) [cytosol] + Ornithine [mitochondrion] => H+ [mitochondrion] + Ornithine [cytosol] + L-lysinium(1+) [mitochondrion] | several | - | - | -
glycerol-3-phopshate transport, cytoplasm | Glycerol 3-phosphate [mitochondrion] <=> Glycerol 3-phosphate [cytosol] | several | - | - | -
Major Facilitator(MFS) TCDB:2.A.1.4.7 | Glycerol 3-phosphate [cytosol] + phosphate [mitochondrion] => phosphate [cytosol] + Glycerol 3-phosphate [mitochondrion] | several | - | - | -
TCDB:2.A.1.13.5 TCDB:2.A.1.13.1 | H+ [cytosol] + 2-Oxobutanoate [cytosol] => H+ [mitochondrion] + 2-Oxobutanoate [mitochondrion] | several | - | - | -
TCDB:2.A.1.13.5 TCDB:2.A.1.13.1 | H+ [cytosol] + 2-Oxobutanoate [mitochondrion] => H+ [mitochondrion] + 2-Oxobutanoate [cytosol] | several | - | - | -
Transport reaction | H+ [cytosol] + L-phenylalanine [cytosol] => H+ [mitochondrion] + L-phenylalanine [mitochondrion] | several | - | - | -
Transport reaction | H+ [cytosol] + L-phenylalanine [mitochondrion] => H+ [mitochondrion] + L-phenylalanine [cytosol] | several | - | - | -